AGORA2 Pseudomonas aeruginosa 9BR: Porphyrin and chlorophyll metabolism
Organism: Pseudomonas aeruginosa 9BR
3 reactions and 2 genes.
Reactions are grouped by the subsystem they have in other AGORA2 strains.

1. magnesium-protoporphyrin-IX 13-monomethyl ester,NADPH:oxygen oxidoreductase (hydroxylating) (MPPP9MMEOR)
   H+ + Mg-Protoporphyrin IX 13-monomethyl ester + NADPH + O2 -> H2O + 13(1)-Hydroxy-Mg-protoporphyrin IX 13-monomethyl ester + NADP+  (cytoplasm)
   Genes: WP_019726149.1 or WP_003087250.1

2. magnesium-protoporphyrin-IX 13-monomethyl ester,NADPH:oxygen oxidoreductase (hydroxylating) (MPPP9MMEOR2)
   H+ + 13(1)-Hydroxy-Mg-protoporphyrin IX 13-monomethyl ester + NADPH + O2 -> 2 H2O + NADP+ + 13(1)-Oxo-Mg-protoporphyrin IX 13-monomethyl ester  (cytoplasm)
   Genes: WP_003087250.1 or WP_019726149.1

3. magnesium-protoporphyrin-IX 13-monomethyl ester,NADPH:oxygen oxidoreductase (hydroxylating) (MPPP9MMEOR3)
   H+ + NADPH + O2 + 13(1)-Oxo-Mg-protoporphyrin IX 13-monomethyl ester -> Divinylprotochlorophyllide + 2 H2O + NADP+  (cytoplasm)
   Genes: WP_003087250.1 or WP_019726149.1

Genes: WP_019726149.1, WP_003087250.1